R Group Synthesis in an organism or community that the file does not name
Subsystem of HeriocheirGB1 (maureencarey/paradigm), a genome-scale metabolic model of an organism or community that the file does not name. It holds 4 reactions.
The model file names no subsystems; reactions are grouped by the subsystem or pathway that their identifiers have in BiGG, VMH, KEGG or MetaCyc, so a group may be only a fragment of its pathway.

reaction | equation | compartment | EC | gene rule | PMID
ARTCOAL1: R group coenzyme a ligase | Rtotal c + CoA → Rtotalcoa c | cytoplasm | - | - | -
ARTFR42nhs: R group artificial flux not specific to homo sapiens | FADH2 [mitochondrion] + Octadecenoyl-CoA (n-C18:1CoA) [cytoplasm] → 1.125 R group 4 Coenzyme A homo sapiens [cytoplasm] + FAD [mitochondrion] | several | - | - | -
RTOT_2nhs: R total flux 2 position not specific to homo sapiens | R group 2 Coenzyme A homo sapiens + R group 4 Coenzyme A homo sapiens → 2 Rtotal2coa c | cytoplasm | - | - | -
RTOT2nhs: R total flux not specific to homo sapiens | R group 2 Coenzyme A homo sapiens → Rtotalcoa c | cytoplasm | - | - | -